Pentose phosphate pathway in Bifidobacterium bifidum NCIMB 41171
Subsystem of AGORA 1.03 Bifidobacterium bifidum NCIMB 41171, a genome-scale metabolic model of Bifidobacterium bifidum NCIMB 41171. It holds 13 reactions and 10 genes.

1. Sedoheptulose 1,7-bisphosphate D-glyceraldehyde-3-phosphate-lyase, EC 4.1.2, 4.1.2.13
   Sedoheptulose 1,7-bisphosphate <=> Dihydroxyacetone phosphate + D-Erythrose 4-phosphate  (cytosol)
   Genes: 398513.5.peg.822

2. Transaldolase, EC 2.2.1.2
   Glyceraldehyde 3-phosphate + Sedoheptulose 7-phosphate <=> D-Erythrose 4-phosphate + D-Fructose 6-phosphate  (cytosol)
   Genes: 398513.5.peg.452

3. Transketolase, EC 2.2.1.1
   D-Erythrose 4-phosphate + D-xylulose 5-phosphate(2-) <=> D-Fructose 6-phosphate + Glyceraldehyde 3-phosphate  (cytosol)
   Genes: 398513.5.peg.451

4. phosphoketolase
   phosphate + D-xylulose 5-phosphate(2-) <=> Acetyl phosphate + Glyceraldehyde 3-phosphate + H2O  (cytosol)

5. Transketolase, EC 2.2.1.1
   alpha-D-Ribose 5-phosphate + D-xylulose 5-phosphate(2-) <=> Glyceraldehyde 3-phosphate + Sedoheptulose 7-phosphate  (cytosol)
   Genes: 398513.5.peg.451

6. beta-D-Glucose-6-phosphateNADP+ 1-oxoreductase, EC 1.1.1.363, 1.1.1.49
   beta-D-glucose 6-phosphate + NADP+ <=> 6-phospho-D-glucono-1,5-lactone + H+ + NADPH  (cytosol)
   Genes: 398513.5.peg.1571

7. Glucose 6-Phosphate Dehydrogenase, EC 1.1.1.363, 1.1.1.49
   D-Glucose 6-phosphate + NADP+ <=> 6-phospho-D-glucono-1,5-lactone + H+ + NADPH  (cytosol)
   Genes: 398513.5.peg.1571

8. 6-Phosphogluconolactonase, EC 3.1.1.31
   6-phospho-D-glucono-1,5-lactone + H2O => 6-Phospho-D-gluconate + H+  (cytosol)
   Genes: 398513.5.peg.1573

9. Phosphogluconate Dehydrogenase, EC 1.1.1.351, 1.1.1.44
   6-Phospho-D-gluconate + NADP+ => CO2 + NADPH + D-ribulose 5-phosphate(2-)  (cytosol)
   Genes: 398513.5.peg.1574

10. Ribulose 5-Phosphate 3-Epimerase, EC 5.1.3.1
   D-ribulose 5-phosphate(2-) <=> D-xylulose 5-phosphate(2-)  (cytosol)
   Genes: 398513.5.peg.422

11. Ribose-5-Phosphate Isomerase, EC 5.3.1.6
   alpha-D-Ribose 5-phosphate <=> D-ribulose 5-phosphate(2-)  (cytosol)
   Genes: 398513.5.peg.1554

12. Phosphopentomutase, EC 5.4.2, 5.4.2.2, 5.4.2.7
   alpha-D-Ribose 1-phosphate <=> alpha-D-Ribose 5-phosphate  (cytosol)

13. Phosphoribosylpyrophosphate Synthetase, EC 2.7.6.1
   ATP + alpha-D-Ribose 5-phosphate <=> AMP + H+ + 5-Phospho-alpha-D-ribose 1-diphosphate  (cytosol)
   Genes: 398513.5.peg.550 or 398513.5.peg.937